Nostoc-punctiforme (paromita98/RECONSTRUCTION-OF-GENOME-SCALE-METABOLIC-MODEL): glucose and glucose-1-phosphate degradation
Organism: Nostoc punctiforme
13 reactions and 1 gene.

1. ATP:D-glucose 6-phosphotransferase, EC 2.7.1.1, 2.7.1.2
   D-Glucose + ATP → H+ + ADP + D-glucose-6-phosphate  (cytosol)

2. alpha-D-Glucose 1-phosphate 1,6-phosphomutase, EC 5.4.2.2, 2.7.5.1
   Glucose-1-phosphate ⇌ D-glucose-6-phosphate  (cytosol)

3. D-Ribose 1,5-phosphomutase, EC 5.4.2.2, 2.7.5.1
   Ribose 1-phosphate ⇌ ribose-5-phosphate  (cytosol)

4. D-Glucono-1,5-lactone lactonohydrolase, EC 3.1.1.17, 3.1.1.18
   H2O + Gluconolactone → H+ + GLCN  (cytosol)
   Genes: NC_010628_1_7490903_7490055

5. ATP:beta-D-glucose 6-phosphotransferase, EC 2.7.1.1, 2.7.1.2
   ATP + beta-D-Glucose → H+ + ADP + beta-D-Glucose 6-phosphate  (cytosol)

6. alpha-D-glucose 1,6-phosphomutase, EC 5.4.2.2, 2.7.5.1
   Glucose-1-phosphate ⇌ beta-D-Glucose 6-phosphate  (cytosol)

7. L-Arabinono-1,5-lactone lactonohydrolase, EC 3.1.1.17, 3.1.1.18
   H2O + L-Arabinono-1,5-lactone → H+ + L-Arabinonate  (cytosol)
   Genes: NC_010628_1_7490903_7490055

8. L-Gulono-1,4-lactone lactonohydrolase, EC 3.1.1.17, 3.1.1.18
   H2O + L-Gulonolactone ⇌ H+ + Gulonate  (cytosol)
   Genes: NC_010628_1_7490903_7490055

9. alpha-D-Hexose 1-phosphate 1,6-phosphomutase, EC 5.4.2.2, 2.7.5.1
   alpha-D-Hexose 1-phosphate ⇌ alpha-D-Hexose 6-phosphate  (cytosol)

10. epsilon-Caprolactone lactonohydrolase, EC 3.1.1.17, 3.1.1.18
   H2O + 2-Oxepanone → H+ + 6-Hydroxyhexanoate  (cytosol)
   Genes: NC_010628_1_7490903_7490055

11. L-Dehydroascorbate lactonohydrolase, EC 3.1.1.17, 3.1.1.18
   H2O + Dehydroascorbate → 2,3-Dioxo-L-gulonate  (cytosol)
   Genes: NC_010628_1_7490903_7490055

12. D-Ribose 1,5-phosphomutase, EC 5.4.2.2, 2.7.5.1
   Ribose 1-phosphate ⇌ alpha-D-Ribose 5-phosphate  (cytosol)

13. ATP:alpha-D-glucose 6-phosphotransferase, EC 2.7.1.1, 2.7.1.2
   ATP + ALPHA-D-GLUCOSE → H+ + ADP + 6-O-phosphonato-alpha-D-glucopyranose  (cytosol)